AGORA 1.03 Proteus mirabilis ATCC 29906: Terpenoid backbone biosynthesis
Organism: Proteus mirabilis ATCC 29906
14 reactions and 8 genes.

1. 1-deoxy-D-xylulose 5-phosphate synthase, EC 2.2.1.7
   Glyceraldehyde 3-phosphate + H+ + pyruvate => CO2 + 1-deoxy-D-xylulose 5-phosphate  (cytosol)
   Genes: 525369.4.peg.1916

2. 1-deoxy-D-xylulose reductoisomerase, reversible
   1-deoxy-D-xylulose 5-phosphate + H+ + NADPH <=> 2-C-methyl-D-erythritol 4-phosphate + NADP+  (cytosol)
   Genes: g.2021.peg.1036

3. 2-C-methyl-D-erythritol 4-phosphate cytidylyltransferase, EC 2.7.7.60
   2-C-methyl-D-erythritol 4-phosphate + CTP + H+ => 4-(cytidine 5-diphospho)-2-C-methyl-D-erythritol + Diphosphate  (cytosol)
   Genes: g.2021.peg.89

4. 4-(cytidine 5-diphospho)-2-C-methyl-D-erythritol kinase, EC 2.7.1.148
   4-(cytidine 5-diphospho)-2-C-methyl-D-erythritol + ATP => 2-phospho-4-(cytidine 5-diphospho)-2-C-methyl-D-erythritol + ADP + H+  (cytosol)
   Genes: g.2021.peg.193

5. 2-C-methyl-D-erythritol 2,4-cyclodiphosphate synthase, EC 4.6.1.12
   2-phospho-4-(cytidine 5-diphospho)-2-C-methyl-D-erythritol => 2-C-methyl-D-erythritol 2,4-cyclodiphosphate + CMP  (cytosol)
   Genes: g.2021.peg.256

6. 2C-methyl-D-erythritol 2,4 cyclodiphosphate dehydratase
   2-C-methyl-D-erythritol 2,4-cyclodiphosphate + NADH => 1-hydroxy-2-methyl-2-(E)-butenyl 4-diphosphate + H2O + NAD+  (cytosol)
   Genes: g.2021.peg.3182

7. 1-hydroxy-2-methyl-2-(E)-butenyl 4-diphosphate reductase (dmpp), EC 1.17.1.2
   1-hydroxy-2-methyl-2-(E)-butenyl 4-diphosphate + H+ + NADH => Dimethylallyl diphosphate + H2O + NAD+  (cytosol)
   Genes: g.2021.peg.1375

8. 4-hydroxy-3-methylbut-2-enyl diphosphate reductase (NADP), reversible
   1-hydroxy-2-methyl-2-(E)-butenyl 4-diphosphate + H+ + NADPH <=> Dimethylallyl diphosphate + H2O + NADP+  (cytosol)
   Genes: g.2021.peg.1375

9. 1-hydroxy-2-methyl-2-(E)-butenyl 4-diphosphate reductase (ipdp), EC 1.17.1.2
   1-hydroxy-2-methyl-2-(E)-butenyl 4-diphosphate + H+ + NADH => H2O + Isopentenyl diphosphate + NAD+  (cytosol)
   Genes: g.2021.peg.1375

10. geranylgeranyltranstransferase, EC 2.5.1.81
   2-trans,6-trans,10-trans-geranylgeranyl diphosphate(3-) + Isopentenyl diphosphate => all-trans-Pentaprenyl diphosphate + Diphosphate  (cytosol)
   Genes: g.2021.peg.2417

11. trans-pentaprenyltranstransferase, EC 2.5.1.-
   Isopentenyl diphosphate + all-trans-Pentaprenyl diphosphate => all-trans-Hexaprenyl diphosphate + Diphosphate  (cytosol)
   Genes: g.2021.peg.2417

12. trans-hexaprenyltranstransferase, EC 2.5.1.-
   all-trans-Hexaprenyl diphosphate + Isopentenyl diphosphate => all-trans-Heptaprenyl diphosphate + Diphosphate  (cytosol)
   Genes: g.2021.peg.2417

13. all-trans-Heptaprenyltransferase
   all-trans-Heptaprenyl diphosphate + Isopentenyl diphosphate => all-trans-Octaprenyl diphosphate + Diphosphate  (cytosol)
   Genes: g.2021.peg.2417

14. isopentenyl-diphosphateNAD(P)+ oxidoreductase
   1-hydroxy-2-methyl-2-(E)-butenyl 4-diphosphate + H+ + NADPH => H2O + Isopentenyl diphosphate + NADP+  (cytosol)
   Genes: g.2021.peg.1375